Inorganic Ion Transport and Metabolism in Citrobacter amalonaticus
Subsystem of KBase model GCF_001558935.1, a genome-scale metabolic model of Citrobacter amalonaticus. It holds 14 reactions and 23 genes.
The model file names no subsystems; reactions are grouped by the subsystem or pathway that their identifiers have in BiGG, VMH, KEGG or MetaCyc, so a group may be only a fragment of its pathway.

- H+ [extracellular space] + Nitrite [extracellular space] <=> H+ [cytosol] + Nitrite [cytosol]. nitrite transport in via proton symport, reversible, encoded by AL524_RS22585 and AL524_RS01315.
- H2O [cytosol] + ATP [cytosol] + Cd2+ [cytosol] => ADP [cytosol] + Phosphate [cytosol] + H+ [cytosol] + Cd2+ [extracellular space]. Cadmium-translocating P-type ATPase (EC 3.6.3.3, 3.6.3.46, 3.A.3.-.-), encoded by AL524_RS20665 and AL524_RS01735 and AL524_RS01515.
- O2 + FMNH2 + Sulfoacetate => H2O + Glyoxalate + FMN + H+ + Sulfite in the cytosol. FMNH2-dependent monooxygenase (sulfoacetate), encoded by AL524_RS18090.
- H2O [cytosol] + ATP [cytosol] + Fe2+ [extracellular space] => ADP [cytosol] + Phosphate [cytosol] + H+ [cytosol] + Fe2+ [cytosol]. iron (II) transport via ABC system, encoded by AL524_RS01195.
- H2O [cytosol] + ATP [cytosol] + Phosphate [extracellular space] <=> ADP [cytosol] + 2 Phosphate [cytosol] + H+ [cytosol]. phosphate-transporting ATPase (EC 3.6.3.27, 3.A.1.7.-, 7.3.2.1), encoded by AL524_RS03150 and AL524_RS03155 and AL524_RS03140 and AL524_RS03145 and AL524_RS16100.
- H2O [cytosol] + ATP [cytosol] + Zn2+ [extracellular space] => ADP [cytosol] + Phosphate [cytosol] + Zn2+ [cytosol] + H+ [cytosol]. zinc transport via ABC system (EC 3.A.1.15.-, 7.2.2.s), encoded by AL524_RS13410 and AL524_RS13400 and AL524_RS13405.
- H2O [cytosol] + ATP [cytosol] + K+ [extracellular space] => ADP [cytosol] + Phosphate [cytosol] + H+ [cytosol] + K+ [cytosol]. K(+)-importing ATPase (EC 3.6.3.10, 3.6.3.12, 7.2.2.d), encoded by AL524_RS19395 or AL524_RS19390 or AL524_RS19400.
- O2 + Taurine + FMNH2 => H2O + FMN + H+ + Sulfite + Aminoacetaldehyde in the cytosol. FMN-dependent monooxygenase (taurine) (EC 1.14.14.5), encoded by AL524_RS18090.
- H2O [cytosol] + ATP [cytosol] + Sulfate [extracellular space] => ADP [cytosol] + Phosphate [cytosol] + Sulfate [cytosol] + H+ [cytosol]. sulfate-transporting ATPase (EC 3.6.3.25), encoded by AL524_RS10095 or (AL524_RS10035 and AL524_RS10030 and AL524_RS10040 and AL524_RS10025).
- H2O [cytosol] + ATP [cytosol] + fe3 [extracellular space] => ADP [cytosol] + Phosphate [cytosol] + H+ [cytosol] + fe3 [cytosol]. ATP phosphohydrolase (ferric-ion-transporting) (EC 3.6.3.30, 7.2.2.e), no gene assigned.
- H2O [cytosol] + ATP [cytosol] + Hg2+ [cytosol] => ADP [cytosol] + Phosphate [cytosol] + H+ [cytosol] + Hg2+ [extracellular space]. Mercury (Hg+2) ABC transporter, encoded by AL524_RS20665 and AL524_RS01735 and AL524_RS01515.
- O2 + FMNH2 + ethanesulfonate => H2O + FMN + H+ + Acetaldehyde + Sulfite in the cytosol. FMNH2-dependent monooxygenase (ethanesulfonate), encoded by AL524_RS18090.
- H2O [cytosol] + ATP [cytosol] + H2S2O3 [extracellular space] => ADP [cytosol] + Phosphate [cytosol] + H+ [cytosol] + H2S2O3 [cytosol]. thiosulfate transport via ABC system (EC 3.6.3.25, 7.3.2.d), encoded by AL524_RS10025 or AL524_RS10040.
- O2 + FMNH2 + Isethionate => H2O + FMN + H+ + Sulfite + Glycolaldehyde in the cytosol. FMNH2-dependent monooxygenase (EC 1.14.14.5), encoded by AL524_RS18090.

Genes: AL524_RS22585, AL524_RS01315, AL524_RS20665, AL524_RS01735, AL524_RS01515, AL524_RS18090, AL524_RS01195, AL524_RS03150, AL524_RS03155, AL524_RS03140, AL524_RS03145, AL524_RS16100, AL524_RS13410, AL524_RS13400, AL524_RS13405, AL524_RS19395, AL524_RS19390, AL524_RS19400, AL524_RS10095, AL524_RS10035, AL524_RS10030, AL524_RS10040, AL524_RS10025